Alanine and Aspartate Metabolism in an organism or community that the file does not name
Subsystem of P1_D1 (Mvgnu/glyclact), a genome-scale metabolic model of an organism or community that the file does not name. It holds 9 reactions and 17 genes.
The model file names no subsystems; reactions are grouped by the subsystem or pathway that their identifiers have in BiGG, VMH, KEGG or MetaCyc, so a group may be only a fragment of its pathway.

reaction | equation | compartment | EC | gene rule | PMID
Alanine racemase | L-Alanine ⇌ D-Alanine | cytosol | 5.1.1.1 | LEKOLBFH_00603 or LEKOLBFH_02737 or LEKOLBFH_03565 or LEKOLBFH_04242 | -
D-Amino acid dehydrogenase | D-Alanine + FAD + H2O → FADH2 + Ammonium + Pyruvate | cytosol | 1.4.99.1 | LEKOLBFH_02736 | -
L-alanine transaminase | 2-Oxoglutarate + L-Alanine ⇌ L-Glutamate + Pyruvate | cytosol | 2.6.1.2 | LEKOLBFH_01799 or LEKOLBFH_01864 | -
Aspartate transaminase | 2-Oxoglutarate + L-Aspartate ⇌ L-Glutamate + Oxaloacetate | cytosol | 2.6.1.1 | LEKOLBFH_00527 or LEKOLBFH_00917 or LEKOLBFH_04243 | -
L-asparaginase | L-Asparagine + H2O → L-Aspartate + Ammonium | periplasm | 3.5.1.1, 3.5.1.38, 3.5.5.4 | LEKOLBFH_03573 | -
L-asparaginase | L-Asparagine + H2O → L-Aspartate + Ammonium | cytosol | 3.5.1.1, 3.5.1.38, 3.5.5.4 | LEKOLBFH_00225 or LEKOLBFH_00655 or LEKOLBFH_01809 | -
Asparagine synthase (glutamine-hydrolysing) | L-Aspartate + ATP + L-Glutamine + H2O → AMP + L-Asparagine + L-Glutamate + H+ + Diphosphate | cytosol | 6.3.5.4 | LEKOLBFH_00850 | -
Asparagine synthetase | L-Aspartate + ATP + Ammonium → AMP + L-Asparagine + H+ + Diphosphate | cytosol | 6.3.1.1, 6.3.5.4 | LEKOLBFH_00850 or LEKOLBFH_01766 | -
L-aspartase | L-Aspartate → Fumarate + Ammonium | cytosol | 4.3.1.1 | LEKOLBFH_02768 | -

Genes: LEKOLBFH_00603, LEKOLBFH_02737, LEKOLBFH_03565, LEKOLBFH_04242, LEKOLBFH_01799, LEKOLBFH_01864, LEKOLBFH_00225, LEKOLBFH_00655, LEKOLBFH_01809, LEKOLBFH_03573, LEKOLBFH_00850, LEKOLBFH_01766, LEKOLBFH_02768, LEKOLBFH_00527, LEKOLBFH_00917, LEKOLBFH_04243, LEKOLBFH_02736